Reactions with no subsystem in Acidithiobacillus ferrivorans SS3 (part 2 of 2)
Subsystem of KBase model GCF_000214095.2, a genome-scale metabolic model of Acidithiobacillus ferrivorans SS3. It holds 205 reactions and 164 genes.

97. 13-methyl-3-oxo-tetra-decanoyl-ACP:NADP+ oxidoreductase (rxn05401_c0), EC 1.1.1.0
   NADPH + H+ + 13-methyl-3-oxo-tetra-decanoyl-ACP ⇌ NADP + 13-methyl-3-hydroxy-tetra-decanoyl-ACP  (cytosol)
   Genes: ACIFE_RS06915 and ACIFE_RS15155 and ACIFE_RS02930 and ACIFE_RS11205

98. 13-methyl-3-hydroxy-tetra-decanoyl-ACP hydro-lyase (rxn05402_c0), EC 4.2.1.0
   13-methyl-3-hydroxy-tetra-decanoyl-ACP → H2O + 13-methyl-trans-tetra-dec-2-enoyl-ACP  (cytosol)

99. 13-methyl-trans-tetra-dec-2-enoyl-ACP:NAD+ oxidoreductase (A-specific) (rxn05443_c0), EC 1.3.1.0
   NADH + H+ + 13-methyl-trans-tetra-dec-2-enoyl-ACP → NAD + 13-methyl-tetra-decanoyl-ACP  (cytosol)
   Genes: ACIFE_RS02960

100. 13-methyl-tetra-decanoyl-ACP:malonyl-[acyl-carrier-protein] C-acyltransferase (decarboxylating) (rxn05404_c0), EC 2.3.1.0
   Malonyl-acyl-carrierprotein- + 13-methyl-tetra-decanoyl-ACP → CO2 + ACP + 15-methyl-3-oxo-hexa-decanoyl-ACP  (cytosol)
   Genes: ACIFE_RS06905 and ACIFE_RS06925

101. 15-methyl-3-oxo-hexa-decanoyl-ACP:NADP+ oxidoreductase (rxn05405_c0), EC 1.1.1.0
   NADPH + H+ + 15-methyl-3-oxo-hexa-decanoyl-ACP ⇌ NADP + 15-methyl-3-hydroxy-hexa-decanoyl-ACP  (cytosol)
   Genes: ACIFE_RS06915 and ACIFE_RS15155 and ACIFE_RS02930 and ACIFE_RS11205

102. 15-methyl-3-hydroxy-hexa-decanoyl-ACP hydro-lyase (rxn05406_c0), EC 4.2.1.0
   15-methyl-3-hydroxy-hexa-decanoyl-ACP → H2O + 15-methyl-trans-hexa-dec-2-enoyl-ACP  (cytosol)

103. 15-methyl-trans-hexa-dec-2-enoyl-ACP:NAD+ oxidoreductase (A-specific) (rxn05444_c0), EC 1.3.1.0
   NADH + H+ + 15-methyl-trans-hexa-dec-2-enoyl-ACP → NAD + 15-methyl-hexa-decanoyl-ACP  (cytosol)
   Genes: ACIFE_RS02960

104. 4-methyl-3-oxo-pentanoyl-ACP:NADP+ oxidoreductase (rxn05410_c0), EC 1.1.1.0
   NADPH + H+ + 4-methyl-3-oxo-pentanoyl-ACP ⇌ NADP + 4-methyl-3-hydroxy-pentanoyl-ACP  (cytosol)
   Genes: ACIFE_RS06915 and ACIFE_RS15155 and ACIFE_RS02930 and ACIFE_RS11205

105. 4-methyl-3-oxo-hexanoyl-ACP:NADP+ oxidoreductase (rxn05360_c0), EC 1.1.1.0
   NADPH + H+ + 4-methyl-3-oxo-hexanoyl-ACP ⇌ NADP + 4-methyl-3-hydroxy-hexanoyl-ACP  (cytosol)
   Genes: ACIFE_RS06915 and ACIFE_RS15155 and ACIFE_RS02930 and ACIFE_RS11205

106. 4-methyl-3-hydroxy-hexanoyl-ACP hydro-lyase (rxn05361_c0), EC 4.2.1.0
   4-methyl-3-hydroxy-hexanoyl-ACP → H2O + 4-methyl-trans-hex-2-enoyl-ACP  (cytosol)

107. 4-methyl-trans-hex-2-enoyl-ACP:NAD+ oxidoreductase (A-specific) (rxn05433_c0), EC 1.3.1.0
   NADH + H+ + 4-methyl-trans-hex-2-enoyl-ACP → NAD + 4-methyl-hexanoyl-ACP  (cytosol)
   Genes: ACIFE_RS02960

108. 4-methyl-hexanoyl-ACP:malonyl-[acyl-carrier-protein] C-acyltransferase (decarboxylating) (rxn05363_c0), EC 2.3.1.0
   Malonyl-acyl-carrierprotein- + 4-methyl-hexanoyl-ACP → CO2 + ACP + 6-methyl-3-oxo-octanoyl-ACP  (cytosol)
   Genes: ACIFE_RS06905 and ACIFE_RS06925

109. 6-methyl-3-oxo-octanoyl-ACP:NADP+ oxidoreductase (rxn05364_c0), EC 1.1.1.0
   NADPH + H+ + 6-methyl-3-oxo-octanoyl-ACP ⇌ NADP + 6-methyl-3-hydroxy-octanoyl-ACP  (cytosol)
   Genes: ACIFE_RS06915 and ACIFE_RS02930 and ACIFE_RS15155 and ACIFE_RS11205

110. 6-methyl-3-hydroxy-octanoyl-ACP hydro-lyase (rxn05365_c0), EC 4.2.1.0
   6-methyl-3-hydroxy-octanoyl-ACP → H2O + 6-methyl-trans-oct-2-enoyl-ACP  (cytosol)

111. 6-methyl-trans-oct-2-enoyl-ACP:NAD+ oxidoreductase (A-specific) (rxn05434_c0), EC 1.3.1.0
   NADH + H+ + 6-methyl-trans-oct-2-enoyl-ACP → NAD + 6-methyl-octanoyl-ACP  (cytosol)
   Genes: ACIFE_RS02960

112. 6-methyl-octanoyl-ACP:malonyl-[acyl-carrier-protein] C-acyltransferase (decarboxylating) (rxn05367_c0), EC 2.3.1.0
   Malonyl-acyl-carrierprotein- + 6-methyl-octanoyl-ACP → CO2 + ACP + 8-methyl-3-oxo-decanoyl-ACP  (cytosol)
   Genes: ACIFE_RS06905 and ACIFE_RS06925

113. 8-methyl-3-oxo-decanoyl-ACP:NADP+ oxidoreductase (rxn05368_c0), EC 1.1.1.0
   NADPH + H+ + 8-methyl-3-oxo-decanoyl-ACP ⇌ NADP + 8-methyl-3-hydroxy-decanoyl-ACP  (cytosol)
   Genes: ACIFE_RS06915 and ACIFE_RS02930 and ACIFE_RS15155 and ACIFE_RS11205

114. 8-methyl-3-hydroxy-decanoyl-ACP hydro-lyase (rxn05369_c0), EC 4.2.1.0
   8-methyl-3-hydroxy-decanoyl-ACP → H2O + 8-methyl-trans-dec-2-enoyl-ACP  (cytosol)

115. 8-methyl-trans-dec-2-enoyl-ACP:NAD+ oxidoreductase (A-specific) (rxn05435_c0), EC 1.3.1.0
   NADH + H+ + 8-methyl-trans-dec-2-enoyl-ACP → NAD + 8-methyl-decanoyl-ACP  (cytosol)
   Genes: ACIFE_RS02960

116. 8-methyl-decanoyl-ACP:malonyl-[acyl-carrier-protein] C-acyltransferase (decarboxylating) (rxn05371_c0), EC 2.3.1.0
   Malonyl-acyl-carrierprotein- + 8-methyl-decanoyl-ACP → CO2 + ACP + 10-methyl-3-oxo-dodecanoyl-ACP  (cytosol)
   Genes: ACIFE_RS06905 and ACIFE_RS06925

117. 10-methyl-3-oxo-dodecanoyl-ACP:NADP+ oxidoreductase (rxn05372_c0), EC 1.1.1.0
   NADPH + H+ + 10-methyl-3-oxo-dodecanoyl-ACP ⇌ NADP + 10-methyl-3-hydroxy-dodecanoyl-ACP  (cytosol)
   Genes: ACIFE_RS06915 and ACIFE_RS02930 and ACIFE_RS15155 and ACIFE_RS11205

118. 10-methyl-3-hydroxy-dodecanoyl-ACP hydro-lyase (rxn05373_c0), EC 4.2.1.0
   10-methyl-3-hydroxy-dodecanoyl-ACP → H2O + 10-methyl-trans-dodec-2-enoyl-ACP  (cytosol)

119. 10-methyl-trans-dodec-2-enoyl-ACP:NAD+ oxidoreductase (A-specific) (rxn05436_c0), EC 1.3.1.0
   NADH + H+ + 10-methyl-trans-dodec-2-enoyl-ACP → NAD + 10-methyl-dodecanoyl-ACP  (cytosol)
   Genes: ACIFE_RS02960

120. 10-methyl-dodecanoyl-ACP:malonyl-[acyl-carrier-protein] C-acyltransferase (decarboxylating) (rxn05375_c0), EC 2.3.1.0
   Malonyl-acyl-carrierprotein- + 10-methyl-dodecanoyl-ACP → CO2 + ACP + 12-methyl-3-oxo-tetra-decanoyl-ACP  (cytosol)
   Genes: ACIFE_RS06905 and ACIFE_RS06925

121. 12-methyl-3-oxo-tetra-decanoyl-ACP:NADP+ oxidoreductase (rxn05376_c0), EC 1.1.1.0
   NADPH + H+ + 12-methyl-3-oxo-tetra-decanoyl-ACP ⇌ NADP + 12-methyl-3-hydroxy-tetra-decanoyl-ACP  (cytosol)
   Genes: ACIFE_RS06915 and ACIFE_RS02930 and ACIFE_RS15155 and ACIFE_RS11205

122. 12-methyl-3-hydroxy-tetra-decanoyl-ACP hydro-lyase (rxn05377_c0), EC 4.2.1.0
   12-methyl-3-hydroxy-tetra-decanoyl-ACP → H2O + 12-methyl-trans-tetra-dec-2-enoyl-ACP  (cytosol)

123. 12-methyl-trans-tetra-dec-2-enoyl-ACP:NAD+ oxidoreductase (A-specific) (rxn05437_c0), EC 1.3.1.0
   NADH + H+ + 12-methyl-trans-tetra-dec-2-enoyl-ACP → NAD + 12-methyl-tetra-decanoyl-ACP  (cytosol)
   Genes: ACIFE_RS02960

124. 12-methyl-tetra-decanoyl-ACP:malonyl-[acyl-carrier-protein] C-acyltransferase (decarboxylating) (rxn05379_c0), EC 2.3.1.0
   Malonyl-acyl-carrierprotein- + 12-methyl-tetra-decanoyl-ACP → CO2 + ACP + 14-methyl-3-oxo-hexa-decanoyl-ACP  (cytosol)
   Genes: ACIFE_RS06905 and ACIFE_RS06925

125. 14-methyl-3-oxo-hexa-decanoyl-ACP:NADP+ oxidoreductase (rxn05380_c0), EC 1.1.1.0
   NADPH + H+ + 14-methyl-3-oxo-hexa-decanoyl-ACP ⇌ NADP + 14-methyl-3-hydroxy-hexa-decanoyl-ACP  (cytosol)
   Genes: ACIFE_RS06915 and ACIFE_RS02930 and ACIFE_RS15155 and ACIFE_RS11205

126. 14-methyl-3-hydroxy-hexa-decanoyl-ACP hydro-lyase (rxn05381_c0), EC 4.2.1.0
   14-methyl-3-hydroxy-hexa-decanoyl-ACP → H2O + 14-methyl-trans-hexa-dec-2-enoyl-ACP  (cytosol)

127. 14-methyl-trans-hexa-dec-2-enoyl-ACP:NAD+ oxidoreductase (A-specific) (rxn05438_c0), EC 1.3.1.0
   NADH + H+ + 14-methyl-trans-hexa-dec-2-enoyl-ACP → NAD + 14-methyl-hexa-decanoyl-ACP  (cytosol)
   Genes: ACIFE_RS02960

128. citrate hydroxymutase (rxn00973_c0), EC 4.2.1.3
   Citrate ⇌ Isocitrate  (cytosol)
   Genes: ACIFE_RS02975

129. DNA replication (rxn13783_c0)
   → DNA replication  (cytosol)
   Genes: ACIFE_RS03965 and ACIFE_RS06260 and ACIFE_RS10180 and ACIFE_RS14715 and ACIFE_RS00030 and ACIFE_RS07685 and ACIFE_RS10175 and ACIFE_RS02445 and ACIFE_RS07675 and ACIFE_RS14345 and ACIFE_RS00015 and ACIFE_RS07195 and ACIFE_RS00065 and ACIFE_RS04615 and ACIFE_RS06945 and ACIFE_RS06620 and ACIFE_RS01450 and ACIFE_RS14915 and ACIFE_RS09735 and ACIFE_RS00020 and ACIFE_RS09740 and ACIFE_RS11385

130. rxn12008 (rxn12008_c0), EC 2.5.1.-
   Isopentenyldiphosphate + all-trans-Heptaprenyl diphosphate → PPi + H+ + Farnesylfarnesylgeraniol  (cytosol)
   Genes: ACIFE_RS01260

131. aminopeptidase (rxn12637_c0), EC 3.4.13.18
   H2O + gly-asp-L ⇌ Glycine + L-Aspartate  (cytosol)
   Genes: ACIFE_RS08840 or ACIFE_RS05780 or ACIFE_RS06740

132. Gly-Phe aminopeptidase (rxn12846_c0), EC 3.4.11.2
   H2O + Gly-Phe ⇌ Glycine + L-Phenylalanine  (cytosol)
   Genes: ACIFE_RS08840 or ACIFE_RS05780 or ACIFE_RS06740

133. aminopeptidase (rxn12641_c0), EC 3.4.13.18
   H2O + L-alanylglycine ⇌ Glycine + L-Alanine  (cytosol)
   Genes: ACIFE_RS08840 or ACIFE_RS05780 or ACIFE_RS06740

134. Gly-Try aminopeptidase (rxn12847_c0), EC 3.4.11.2
   H2O + Gly-Tyr ⇌ Glycine + L-Tyrosine  (cytosol)
   Genes: ACIFE_RS08840 or ACIFE_RS05780 or ACIFE_RS06740

135. aminopeptidase (rxn12646_c0), EC 3.4.13.18
   H2O + Gly-Gln ⇌ Glycine + L-Glutamine  (cytosol)
   Genes: ACIFE_RS08840 or ACIFE_RS05780 or ACIFE_RS06740

136. Gly-Cys aminopeptidase (rxn12844_c0), EC 3.4.11.2
   H2O + Gly-Cys ⇌ Glycine + L-Cysteine  (cytosol)
   Genes: ACIFE_RS08840 or ACIFE_RS05780 or ACIFE_RS06740

137. methionyl aminopeptidase (rxn12634_c0)
   H2O + gly-glu-L ⇌ L-Glutamate + Glycine  (cytosol)
   Genes: ACIFE_RS08840 or ACIFE_RS05780 or ACIFE_RS06740

138. 10-Formyltetrahydrofolate:L-glutamate ligase (ADP-forming) (rxn01210_c0), EC 6.3.2.12, 6.3.2.17
   ATP + L-Glutamate + 10-Formyltetrahydrofolate → ADP + Phosphate + H+ + 10-Formyl-THF-L-glutamate  (cytosol)
   Genes: ACIFE_RS10530

139. methionyl aminopeptidase (rxn12640_c0)
   H2O + ala-L-glu-L ⇌ L-Glutamate + L-Alanine  (cytosol)
   Genes: ACIFE_RS08840 or ACIFE_RS05780 or ACIFE_RS06740

140. 4-Hydroxy-L-glutamate:2-oxoglutarate aminotransferase (rxn02339_c0), EC 2.6.1.23
   2-Oxoglutarate + 4-Hydroxy-L-glutamate ⇌ L-Glutamate + 4-Hydroxy-2-oxoglutarate  (cytosol)
   Genes: ACIFE_RS06530

141. gamma-glutamyltranspeptidase family protein (rxn02792_c0), EC 2.3.2.2
   L-Glutamate + H+ + L-3-Cyanoalanine → H2O + CO2 + gamma-Glutamyl-3-aminopropiononitrile  (cytosol)
   Genes: ACIFE_RS03140

142. methionyl aminopeptidase (rxn12644_c0)
   H2O + ala-L-Thr-L ⇌ L-Alanine + L-Threonine  (cytosol)
   Genes: ACIFE_RS08840 or ACIFE_RS05780 or ACIFE_RS06740

143. aminopeptidase (rxn12639_c0), EC 3.4.13.18
   H2O + Ala-Gln ⇌ L-Alanine + L-Glutamine  (cytosol)
   Genes: ACIFE_RS08840 or ACIFE_RS05780 or ACIFE_RS06740

144. aminopeptidase (rxn12633_c0), EC 3.4.13.18
   H2O + ala-L-asp-L ⇌ L-Alanine + L-Aspartate  (cytosol)
   Genes: ACIFE_RS08840 or ACIFE_RS05780 or ACIFE_RS06740

145. aminopeptidase (rxn12642_c0), EC 3.4.13.18
   H2O + Ala-His ⇌ L-Alanine + L-Histidine  (cytosol)
   Genes: ACIFE_RS08840 or ACIFE_RS05780 or ACIFE_RS06740

146. methionyl aminopeptidase (rxn12636_c0)
   H2O + H+ + met-L-ala-L ⇌ L-Alanine + L-Methionine  (cytosol)
   Genes: ACIFE_RS08840 or ACIFE_RS05780 or ACIFE_RS06740

147. aminopeptidase (rxn12635_c0), EC 3.4.13.18
   H2O + Gly-Met ⇌ Glycine + L-Methionine  (cytosol)
   Genes: ACIFE_RS08840 or ACIFE_RS05780 or ACIFE_RS06740

148. Gly-Leu aminopeptidase (rxn12845_c0), EC 3.4.11.2
   H2O + Gly-Leu ⇌ Glycine + L-Leucine  (cytosol)
   Genes: ACIFE_RS08840 or ACIFE_RS05780 or ACIFE_RS06740

149. methionyl aminopeptidase (rxn12645_c0)
   H2O + gly-asn-L ⇌ Glycine + L-Asparagine  (cytosol)
   Genes: ACIFE_RS08840 or ACIFE_RS05780 or ACIFE_RS06740

150. Methyltransferase (rxn11944_c0), EC 2.1.1.-
   S-Adenosyl-homocysteine + H+ + 5-Methyltetrahydropteroyltri-L-glutamate ⇌ S-Adenosyl-L-methionine + Tetrahydropteroyltri-L-glutamate  (cytosol)
   Genes: ACIFE_RS13155

151. NAD kinase (dTTP) (rxn10060_c0), EC 2.7.1.23
   NAD + TTP ⇌ NADP + H+ + dTDP  (cytosol)
   Genes: ACIFE_RS03270

152. methionyl aminopeptidase (rxn12638_c0)
   H2O + gly-pro-L → Glycine + L-Proline  (cytosol)
   Genes: ACIFE_RS08840 or ACIFE_RS05780 or ACIFE_RS06740

153. FACOAL150(anteiso) (rxn05248_c0), EC 6.2.1.3
   ATP + CoA + fa4 → PPi + AMP + fa4coa  (cytosol)
   Genes: ACIFE_RS13470

154. NCAIR synthetase and NCAIR mutase (rxn05229_c0)
   ATP + H2CO3 + AIR → ADP + Phosphate + H+ + 5'-Phosphoribosyl-4-carboxy-5-aminoimidazole  (cytosol)
   Genes: ACIFE_RS13230 and ACIFE_RS13235

155. 14-methyl-trans-pentadec-2-enoyl-ACP:NAD+ oxidoreductase (A-specific) (rxn05450_c0), EC 1.3.1.0
   NADH + H+ + 14-methyl-trans-pentadec-2-enoyl-ACP → NAD + 14-methyl-pentadecanoyl-ACP  (cytosol)
   Genes: ACIFE_RS02960

156. 4-amino-5-hydroxymethyl-2-methylpyrimidine synthetase (rxn09997_c0)
   H2O + AIR ⇌ 0.5 O2 + Phosphate + H+ + Glycolaldehyde + Toxopyrimidine  (cytosol)
   Genes: ACIFE_RS08675

157. Acetyl-CoA:carbon-dioxide ligase (ADP-forming) (rxn06673_c0), EC 6.4.1.2
   Acetyl-CoA + Carboxybiotin-carboxyl-carrier protein → Malonyl-CoA + Holo-[carboxylase]  (cytosol)
   Genes: ACIFE_RS10535 and ACIFE_RS06265

158. 10-methyl-trans-undec-2-enoyl-ACP:NAD+ oxidoreductase (A-specific) (rxn05448_c0), EC 1.3.1.0
   NADH + H+ + 10-methyl-trans-undec-2-enoyl-ACP → NAD + 10-methyl-undecanoyl-ACP  (cytosol)
   Genes: ACIFE_RS02960

159. 10-methyl-undecanoyl-ACP:malonyl-[acyl-carrier-protein] C-acyltransferase (decarboxylating) (rxn05425_c0), EC 2.3.1.0
   Malonyl-acyl-carrierprotein- + 10-methyl-undecanoyl-ACP → CO2 + ACP + 12-methyl-3-oxo-tridecanoyl-ACP  (cytosol)
   Genes: ACIFE_RS06905 and ACIFE_RS06925

160. 12-methyl-3-oxo-tridecanoyl-ACP:NADP+ oxidoreductase (rxn05426_c0), EC 1.1.1.0
   NADPH + H+ + 12-methyl-3-oxo-tridecanoyl-ACP ⇌ NADP + 12-methyl-3-hydroxy-tridecanoyl-ACP  (cytosol)
   Genes: ACIFE_RS06915 and ACIFE_RS02930 and ACIFE_RS15155 and ACIFE_RS11205

161. 6-methyl-trans-hept-2-enoyl-ACP:NAD+ oxidoreductase (A-specific) (rxn05446_c0), EC 1.3.1.0
   NADH + H+ + 6-methyl-trans-hept-2-enoyl-ACP → NAD + 6-methyl-heptanoyl-ACP  (cytosol)
   Genes: ACIFE_RS02960

162. 6-methyl-heptanoyl-ACP:malonyl-[acyl-carrier-protein] C-acyltransferase (decarboxylating) (rxn05417_c0), EC 2.3.1.0
   Malonyl-acyl-carrierprotein- + 6-methyl-heptanoyl-ACP → CO2 + ACP + 8-methyl-3-oxo-nonanoyl-ACP  (cytosol)
   Genes: ACIFE_RS06905 and ACIFE_RS06925

163. 8-methyl-3-oxo-nonanoyl-ACP:NADP+ oxidoreductase (rxn05418_c0), EC 1.1.1.0
   NADPH + H+ + 8-methyl-3-oxo-nonanoyl-ACP ⇌ NADP + 8-methyl-3-hydroxy-nonanoyl-ACP  (cytosol)
   Genes: ACIFE_RS06915 and ACIFE_RS02930 and ACIFE_RS15155 and ACIFE_RS11205

164. guanylate kinase (GMP:dATP) (rxn09562_c0)
   H+ + dATP + GMP ⇌ GDP + dADP  (cytosol)
   Genes: ACIFE_RS10670

165. RNA transcription (rxn13784_c0)
   → RNA transcription  (cytosol)
   Genes: ACIFE_RS12670 and ACIFE_RS01410 and ACIFE_RS08445 and ACIFE_RS11380 and ACIFE_RS13005 and ACIFE_RS00740 and ACIFE_RS12855 and ACIFE_RS13475 and ACIFE_RS13010

166. Ferrocytochrome-c:oxygen oxidoreductase (rxn00058_c0), EC 1.7.2.1, 1.9.3.1
   O2 + 4 H+ + 4 Cytochrome c2+ ⇌ 2 H2O + 4 Cytochrome c3+  (cytosol)
   Genes: ACIFE_RS08965 or ACIFE_RS08960 or ACIFE_RS08955

167. aminopeptidase (rxn12643_c0), EC 3.4.13.18
   H2O + Ala-Leu → L-Alanine + L-Leucine  (cytosol)
   Genes: ACIFE_RS08840 or ACIFE_RS05780 or ACIFE_RS06740

168. FACOAL170(anteiso) (rxn05251_c0), EC 6.2.1.3
   ATP + CoA + fa12 → PPi + AMP + fa12coa  (cytosol)
   Genes: ACIFE_RS13470

169. 2-octaprenyl-6-methoxyphenol hydroxylase (rxn12224_c0)
   O2 + 2-Octaprenyl-6-methoxyphenol → H2O + 2-Octaprenyl-6-methoxy-1,4-benzoquinone  (cytosol)
   Genes: ACIFE_RS11615

170. Protein biosynthesis (rxn13782_c0)
   → Protein biosynthesis  (cytosol)
   Genes: ACIFE_RS07270 and ACIFE_RS02970 and ACIFE_RS11400 and ACIFE_RS12650 and ACIFE_RS13000 and ACIFE_RS12970 and ACIFE_RS01595 and ACIFE_RS12870 and ACIFE_RS04355 and ACIFE_RS05185 and ACIFE_RS12965 and ACIFE_RS12135 and ACIFE_RS13025 and ACIFE_RS10845 and ACIFE_RS02805 and ACIFE_RS12030 and ACIFE_RS12035 and ACIFE_RS12935 and ACIFE_RS12905 and ACIFE_RS05765 and ACIFE_RS01415 and ACIFE_RS12145 and ACIFE_RS12150 and ACIFE_RS12900 and ACIFE_RS01580 and ACIFE_RS13175 and ACIFE_RS06100 and ACIFE_RS02800 and ACIFE_RS03975 and ACIFE_RS09745 and ACIFE_RS14805 and ACIFE_RS06105 and ACIFE_RS12920 and ACIFE_RS01585 and ACIFE_RS12140 and ACIFE_RS12865 and ACIFE_RS12890 and ACIFE_RS12850 and ACIFE_RS06175 and ACIFE_RS12910 and ACIFE_RS08800 and ACIFE_RS12995 and ACIFE_RS13015 and ACIFE_RS12720 and ACIFE_RS12980 and ACIFE_RS01400 and ACIFE_RS12930 and ACIFE_RS12960 and ACIFE_RS06270 and ACIFE_RS00735 and ACIFE_RS06110 and ACIFE_RS13020 and ACIFE_RS14860 and ACIFE_RS12940 and ACIFE_RS05840 and ACIFE_RS02810 and ACIFE_RS12925 and ACIFE_RS14810 and ACIFE_RS12160 and ACIFE_RS12975 and ACIFE_RS00710 and ACIFE_RS00090 and ACIFE_RS12950 and ACIFE_RS12915 and ACIFE_RS13800 and ACIFE_RS12895 and ACIFE_RS12860 and ACIFE_RS13170 and ACIFE_RS05380 and ACIFE_RS12955 and ACIFE_RS12945

171. ATP:D-fructose 6-phosphotransferase (rxn00547_c0), EC 2.7.1.1, 2.7.1.4
   ATP + D-Fructose ⇌ ADP + H+ + D-fructose-6-phosphate  (cytosol)
   Genes: ACIFE_RS08035

172. D-mannose-6-phosphate aldose-ketose-isomerase (rxn00559_c0), EC 5.3.1.8
   D-mannose-6-phosphate ⇌ D-fructose-6-phosphate  (cytosol)
   Genes: ACIFE_RS05495

173. D-glucose-6-phosphate aldose-ketose-isomerase (rxn00558_c0), EC 5.3.1.9
   D-glucose-6-phosphate ⇌ D-fructose-6-phosphate  (cytosol)
   Genes: ACIFE_RS03705 and ACIFE_RS01085

174. 2-Acetolactate methylmutase (rxn02187_c0), EC 5.4.99.3
   ALCTT ⇌ 2-Oxo-3-hydroxyisovalerate  (cytosol)
   Genes: ACIFE_RS10310

175. 3-Oxooctodecanoyl-ACP:malonyl-[acyl-carrier-protein] C-acyltransferase (decarboxylating) (rxn05460_c0), EC 2.3.1.0
   hexadecanoyl-acp + Malonyl-acyl-carrierprotein- → CO2 + ACP + 3-Oxooctodecanoyl-ACP  (cytosol)
   Genes: ACIFE_RS06905 and ACIFE_RS06925

176. 3-Hydroxyoctodecanoyl-ACP:NADP+ oxidoreductase (rxn05461_c0), EC 1.1.1.0
   NADPH + H+ + 3-Oxooctodecanoyl-ACP ⇌ NADP + 3-Hydroxyoctodecanoyl-ACP  (cytosol)
   Genes: ACIFE_RS06915 and ACIFE_RS02930 and ACIFE_RS15155 and ACIFE_RS11205

177. rxn04132 (rxn04132_c0)
   H2O + 5-Hydroxyisourate → CO2 + H+ + (R)-Allantoin  (cytosol)

178. FACOAL140(ISO) (rxn05247_c0), EC 6.2.1.3
   ATP + CoA + fa1 → PPi + AMP + fa1coa  (cytosol)
   Genes: ACIFE_RS13470

179. 4-methyl-trans-pent-2-enoyl-ACP:NAD+ oxidoreductase (A-specific) (rxn05445_c0), EC 1.3.1.0
   NADH + H+ + 4-methyl-trans-pent-2-enoyl-ACP → NAD + 4-methyl-pentanoyl-ACP  (cytosol)
   Genes: ACIFE_RS02960

180. 4-methyl-pentanoyl-ACP:malonyl-[acyl-carrier-protein] C-acyltransferase (decarboxylating) (rxn05413_c0), EC 2.3.1.0
   Malonyl-acyl-carrierprotein- + 4-methyl-pentanoyl-ACP → CO2 + ACP + 6-methyl-3-oxo-heptanoyl-ACP  (cytosol)
   Genes: ACIFE_RS06905 and ACIFE_RS06925

181. 6-methyl-3-oxo-heptanoyl-ACP:NADP+ oxidoreductase (rxn05414_c0), EC 1.1.1.0
   NADPH + H+ + 6-methyl-3-oxo-heptanoyl-ACP ⇌ NADP + 6-methyl-3-hydroxy-heptanoyl-ACP  (cytosol)
   Genes: ACIFE_RS06915 and ACIFE_RS15155 and ACIFE_RS02930 and ACIFE_RS11205

182. 12-methyl-trans-tridec-2-enoyl-ACP:NAD+ oxidoreductase (A-specific) (rxn05449_c0), EC 1.3.1.0
   NADH + H+ + 12-methyl-trans-tridec-2-enoyl-ACP → NAD + 12-methyl-tridecanoyl-ACP  (cytosol)
   Genes: ACIFE_RS02960

183. 12-methyl-tridecanoyl-ACP:malonyl-[acyl-carrier-protein] C-acyltransferase (decarboxylating) (rxn05429_c0), EC 2.3.1.0
   Malonyl-acyl-carrierprotein- + 12-methyl-tridecanoyl-ACP → CO2 + ACP + 14-methyl-3-oxo-pentadecanoyl-ACP  (cytosol)
   Genes: ACIFE_RS06905 and ACIFE_RS06925

184. 14-methyl-3-oxo-pentadecanoyl-ACP:NADP+ oxidoreductase (rxn05430_c0), EC 1.1.1.0
   NADPH + H+ + 14-methyl-3-oxo-pentadecanoyl-ACP ⇌ NADP + 14-methyl-3-hydroxy-pentadecanoyl-ACP  (cytosol)
   Genes: ACIFE_RS06915 and ACIFE_RS02930 and ACIFE_RS15155 and ACIFE_RS11205

185. glycerol-3-phosphate: acyl-coa acyltransferase (16:0) (rxn10202_c0), EC 2.3.1.15
   H+ + Glycerol-3-phosphate + Palmitoyl-CoA → CoA + 1-hexadecanoyl-sn-glycerol 3-phosphate  (cytosol)
   Genes: ACIFE_RS00170 and ACIFE_RS06900

186. palmitoyl-1-acylglycerol-3-phosphate O-acyltransferase (rxn10211_c0), EC 2.3.1.51
   Palmitoyl-CoA + 1-hexadecanoyl-sn-glycerol 3-phosphate → CoA + 1,2-dihexadecanoyl-sn-glycerol 3-phosphate  (cytosol)
   Genes: ACIFE_RS10405 and ACIFE_RS00700 and ACIFE_RS12045

187. 4a-hydroxytetrahydrobiopterin hydro-lyase (rxn03236_c0), EC 4.2.1.96
   4a-Hydroxytetrahydrobiopterin ⇌ H2O + Dihydrobiopterin  (cytosol)
   Genes: ACIFE_RS12070

188. FACOAL170(ISO) (rxn05252_c0), EC 6.2.1.3
   ATP + CoA + fa11 → PPi + AMP + fa11coa  (cytosol)
   Genes: ACIFE_RS13470

189. FACOAL150(ISO) (rxn05249_c0), EC 6.2.1.3
   ATP + CoA + fa3 → PPi + AMP + fa3coa  (cytosol)
   Genes: ACIFE_RS13470

190. Dihydrolipoamide:NAD+ oxidoreductase (rxn01241_c0), EC 1.8.1.4
   NAD + Dihydrolipoamide ⇌ NADH + H+ + Lipoamide  (cytosol)
   Genes: ACIFE_RS06855

191. 8-methyl-trans-non-2-enoyl-ACP:NAD+ oxidoreductase (A-specific) (rxn05447_c0), EC 1.3.1.0
   NADH + H+ + 8-methyl-trans-non-2-enoyl-ACP → NAD + 8-methyl-nonanoyl-ACP  (cytosol)
   Genes: ACIFE_RS02960

192. 8-methyl-nonanoyl-ACP:malonyl-[acyl-carrier-protein] C-acyltransferase (decarboxylating) (rxn05421_c0), EC 2.3.1.0
   Malonyl-acyl-carrierprotein- + 8-methyl-nonanoyl-ACP → CO2 + ACP + 10-methyl-3-oxo-undecanoyl-ACP  (cytosol)
   Genes: ACIFE_RS06905 and ACIFE_RS06925

193. 10-methyl-3-oxo-undecanoyl-ACP:NADP+ oxidoreductase (rxn05422_c0), EC 1.1.1.0
   NADPH + H+ + 10-methyl-3-oxo-undecanoyl-ACP ⇌ NADP + 10-methyl-3-hydroxy-undecanoyl-ACP  (cytosol)
   Genes: ACIFE_RS06915 and ACIFE_RS15155 and ACIFE_RS02930 and ACIFE_RS11205

194. 1,4-alpha-glucan-branching enzyme (rxn05740_c0)
   Phosphate + Glycogen ⇌ Glucose-1-phosphate + glycogen(n-1)  (cytosol)
   Genes: ACIFE_RS04545 and ACIFE_RS09690 and ACIFE_RS03730

195. rxn04133 (rxn04133_c0)
   H2O + 5-Hydroxyisourate → CO2 + H+ + Allantoin  (cytosol)

196. protein-dithiol:NADP+ oxidoreductase (rxn06526_c0), EC 1.8.1.8
   NADP + Protein dithiol ⇌ NADPH + H+ + Protein disulfide  (cytosol)
   Genes: ACIFE_RS10905 and ACIFE_RS03585

197. Cystathionine L-homocysteine-lyase (deaminating) (rxn00950_c0), EC 4.4.1.8
   H2O + Cystathionine → NH3 + Pyruvate + Homocysteine  (cytosol)
   Genes: ACIFE_RS13385

198. 2-Acetolactate pyruvate-lyase (carboxylating) (rxn02185_c0), EC 2.2.1.6
   TPP + ALCTT ⇌ Pyruvate + 2-Hydroxyethyl-ThPP  (cytosol)
   Genes: ACIFE_RS10315 and ACIFE_RS10320

199. (S)-2-Aceto-2-hydroxybutanoate pyruvate-lyase (carboxylating) (rxn03194_c0), EC 2.2.1.6
   2-Oxobutyrate + 2-Hydroxyethyl-ThPP ⇌ TPP + 2-Aceto-2-hydroxybutanoate  (cytosol)
   Genes: ACIFE_RS10320 and ACIFE_RS10315

200. trans-Octodec-2-enoyl-ACP:NAD+ oxidoreductase (A-specific) (rxn05464_c0), EC 1.3.1.0
   NADH + H+ + trans-Octodec-2-enoyl-ACP → NAD + Octodecanoyl-ACP  (cytosol)
   Genes: ACIFE_RS02960

201. S-Adenosyl-L-methionine hydrolase (rxn00125_c0), EC 3.3.1.2
   H+ + 5-Methylthioadenosine + L-Homoserine → H2O + S-Adenosyl-L-methionine  (cytosol)

202. Adenosine 3',5'-bisphosphate 3'-phosphohydrolase (rxn00137_c0), EC 3.1.3.7
   H2O + Adenosine 3-5-bisphosphate → Phosphate + AMP  (cytosol)

203. menaquinone biosynthesis protein-related (rxn04675_c0), EC 2.5.1.64, 4.1.1.71, 4.1.3.-
   2-Oxoglutarate + H+ + Isochorismate → CO2 + Pyruvate + SHCHC  (cytosol)

204. peptide-methionine:thioredoxin-disulfide S-oxidoreductase (rxn07438_c0), EC 1.8.4.12
   H2O + trdox + Peptide-L-methionine ⇌ trdrd + Peptide-L-methionine (R)-S-oxide  (cytosol)
   Genes: ACIFE_RS00480

205. hydrogen peroxide reductase (thioredoxin) (rxn09296_c0), EC 1.11.1.-
   H2O2 + trdrd → 2 H2O + trdox  (cytosol)
   Genes: ACIFE_RS08140 and ACIFE_RS05370 and ACIFE_RS11545